chorismate biosynthesis from 3-dehydroquinate in an organism or community that the file does not name
Subsystem of L_lactis_3A (DriesClose/Validation-PaRMMoSaHN), a genome-scale metabolic model of an organism or community that the file does not name. It holds 6 reactions and 5 genes.

- ATP + Shikimate -> H+ + ADP + 3-phosphoshikimate in the cytosol. ATP:shikimate 3-phosphotransferase (EC 2.7.1.71), encoded by EABAIN_09515.
- Phosphoenolpyruvate + 3-phosphoshikimate <-> Phosphate + 5-O--1-Carboxyvinyl-3-phosphoshikimate in the cytosol. Phosphoenolpyruvate:3-phosphoshikimate 5-O-(1-carboxyvinyl)-transferase (EC 2.5.1.19), encoded by EABAIN_09520.
- 5-O--1-Carboxyvinyl-3-phosphoshikimate -> Phosphate + Chorismate in the cytosol. 5-O-(1-Carboxyvinyl)-3-phosphoshikimate phosphate-lyase (chorismate-forming) (EC 4.2.3.5, 4.6.1.4), encoded by EABAIN_09565.
- NADP + Shikimate <-> H+ + NADPH + 3-Dehydroshikimate in the cytosol. Shikimate:NADP+ 3-oxidoreductase (EC 1.1.1.25), encoded by EABAIN_09590.
- NADP + Shikimate <-> H+ + NADPH + 5-Dehydroshikimate in the cytosol. Shikimate:NADP+ 5-oxidoreductase (EC 1.1.1.25), encoded by EABAIN_09590.
- 5-Dehydroquinate -> H2O + 3-Dehydroshikimate in the cytosol. 3-Dehydroquinate hydro-lyase (EC 4.2.1.10), encoded by EABAIN_08860.

Genes: EABAIN_09565, EABAIN_09515, EABAIN_09590, EABAIN_08860, EABAIN_09520